Microcystis_aeruginosa_SPC_777_net_KBase_model (jackmeersman/ComputationalBiologyResearch): Biotin metabolism
Organism: Microcystis aeruginosa
3 reactions and 2 genes.
The model file names no subsystems; reactions are grouped by the subsystem or pathway that their identifiers have in BiGG, VMH, KEGG or MetaCyc, so a group may be only a fragment of its pathway.

- Biotinyl-5-AMP + Apo-[carboxylase] ⇌ AMP + H+ + Holo-[carboxylase] in the cytosol_0. Biotinyl-5'-AMP:apo-[carboxylase] ligase (AMP-forming) (EC 6.3.4.10, 6.3.4.11, 6.3.4.15), encoded by kb|g.32213.CDS.4843.
- PPi + Biotinyl-5-AMP → ATP + BIOT in the cytosol_0. Biotin:CoA ligase (AMP-forming) (EC 6.2.1.11, 6.3.4.10, 6.3.4.11), encoded by kb|g.32213.CDS.4843.
- L-Alanine + H+ + Pimeloyl-CoA → CoA + CO2 + 8-Amino-7-oxononanoate in the cytosol_0. 6 Carboxyhexanoyl CoA L alanine C carboxyhexanoyltransferase decarboxylating (EC 2.3.1.47), encoded by kb|g.32213.CDS.4679.

Genes: kb|g.32213.CDS.4843, kb|g.32213.CDS.4679